One subsystem of Bacteroides sp. 3_1_23 (cgj-tang/MAMBO_MCMC_run), a genome-scale metabolic model of Bacteroides sp.: 10 reactions and 17 genes.
The model file names no subsystems; reactions are grouped by the subsystem or pathway that their identifiers have in BiGG, VMH, KEGG or MetaCyc, so a group may be only a fragment of its pathway.

- acetate + ATP <=> Acetyl phosphate + ADP in the cytosol. acetate kinase (EC 2.7.2.1), encoded by 0000000.0.peg.2838.
- Acetyl-CoA + phosphate <=> Acetyl phosphate + CoA in the cytosol. phosphotransacetylase (EC 2.3.1.8), encoded by 0000000.0.peg.2837.
- acetate + ATP + CoA => Acetyl-CoA + AMP + Diphosphate in the cytosol. acetyl-CoA synthetase (EC 6.2.1.1), encoded by 457390.3.peg.1326.
- Acetyl-CoA + Carboxybiotin-carboxyl-carrier protein => Holocarboxylase (biotin covalent bound to Lys residue of apoC) + Malonyl-CoA in the cytosol. Acetyl-CoA:carbon-dioxide ligase (ADP-forming) (EC 6.4.1.2), encoded by 0000000.0.peg.1331 or 0000000.0.peg.3597.
- Acetyl-CoA + CO2 + Reduced ferredoxin <=> CoA + Oxidized ferredoxin + H+ + pyruvate in the cytosol. Pyruvate-flavodoxin oxidoreductase (EC 1.2.7.-) (EC 1.2.7.1), encoded by 0000000.0.peg.4862.
- (R)-lactate + NAD+ <=> H+ + NADH + pyruvate in the cytosol. D-lactate dehydrogenase (EC 1.1.1.28), encoded by 0000000.0.peg.1552.
- CoA + pyruvate => Acetyl-CoA + Formate in the cytosol. pyruvate formate lyase (EC 2.3.1.54), encoded by (0000000.0.peg.1142 and 0000000.0.peg.1143) or 0000000.0.peg.25.
- ethanol + NAD+ <=> acetaldehyde + H+ + NADH in the cytosol. alcohol dehydrogenase (ethanol) (EC 1.1.1.1), encoded by 0000000.0.peg.2761 or 0000000.0.peg.3702.
- 2 Ferricytochrome c + (R)-lactate => 2 Ferrocytochrome C + 2 H+ + pyruvate in the cytosol. D-Lactate dehydrogenase irreversible (EC 1.1.2.4, 1.1.2.5), encoded by 0000000.0.peg.1552.
- H+ + Oxaloacetate => CO2 + pyruvate in the cytosol. oxaloacetate decarboxylase (EC 1.1.1.38, 1.1.1.40, 4.1.1.3), encoded by 0000000.0.peg.1659 or 0000000.0.peg.3679 or (0000000.0.peg.4840 and 0000000.0.peg.4841 and 0000000.0.peg.4842).

Genes: 0000000.0.peg.1331, 0000000.0.peg.3597, 0000000.0.peg.2838, 457390.3.peg.1326, 0000000.0.peg.2761, 0000000.0.peg.3702, 0000000.0.peg.1552, 0000000.0.peg.1659, 0000000.0.peg.3679, 0000000.0.peg.4840, 0000000.0.peg.4841, 0000000.0.peg.4842, 0000000.0.peg.1142, 0000000.0.peg.1143, 0000000.0.peg.25, 0000000.0.peg.4862, 0000000.0.peg.2837

Subsystem: Pyruvate metabolism